Skeletal Muscle ['T1(81439)'] (ACabbia/tissueModels-distance): Steroid Metabolism
Organism: an organism or community that the file does not name
8 reactions and 10 genes.
The model file names no subsystems; reactions are grouped by the subsystem or pathway that their identifiers have in BiGG, VMH, KEGG or MetaCyc, so a group may be only a fragment of its pathway.

reaction | equation | compartment | EC | gene rule | PMID
testicular 17-beta-hydroxysteroid dehydrogenase | Estrone cytosol + H+ + NADPH(4-) <=> 17beta-estradiol + NADP(3-) | cytoplasm | 1.1.1.51, 1.1.1.62 | HGNC:3554 or HGNC:5210 | -
testicular 17-beta-hydroxysteroid dehydrogenase | Estrone cytosol + H+ + NADPH(4-) => 17beta-estradiol + NADP(3-) | endoplasmic reticulum | 1.1.1.51, 1.1.1.62 | HGNC:5215 | -
3 alpha-hydroxysteroid dehydrogenase (type 3) | 5alpha-androstane-3,17-dione + H+ + NADPH(4-) <=> androsterone + NADP(3-) | endoplasmic reticulum | 1.1.1.50 | HGNC:387 | -
3 alpha-hydroxysteroid dehydrogenase (type 3) | 5alpha-androstane-3,17-dione + H+ + NADH(2-) <=> androsterone + NAD(1-) | endoplasmic reticulum | 1.1.1.50 | HGNC:387 | -
UDP-glucuronosyltransferase 1-10 precursor, microsomal | androsterone + UDP-alpha-D-glucuronate(3-) => androsterone 3-glucosiduronic acid + UDP(3-) | endoplasmic reticulum | 2.4.1.17 | HGNC:12531 or HGNC:12540 or HGNC:12547 or HGNC:12554 or HGNC:13479 | -
17-beta-hydroxysteroid dehydrogenase | Estrone cytosol + H+ + NADH(2-) => 17beta-estradiol + NAD(1-) | endoplasmic reticulum | 1.1.1.51, 1.1.1.62 | HGNC:5211 | -
UDP-glucuronosyltransferase 1-10 precursor, microsomal | testosterone + UDP-alpha-D-glucuronate(3-) => testosterone 17-glucosiduronic acid + UDP(3-) | endoplasmic reticulum | 2.4.1.17 | HGNC:12531 or HGNC:12540 or HGNC:13479 | -
UDP-glucuronosyltransferase 1-10 precursor, microsomal | 17beta-hydroxy-5alpha-androstan-3-one + UDP-alpha-D-glucuronate(3-) => 5alpha-Dihydrotestosterone glucuronide + UDP(3-) | endoplasmic reticulum | - | HGNC:13479 | -

Genes: HGNC:3554, HGNC:5210, HGNC:5215, HGNC:5211, HGNC:387, HGNC:12531, HGNC:12540, HGNC:12547, HGNC:12554, HGNC:13479